One subsystem of DP (cumbof/muODE), a genome-scale metabolic model of an organism or community that the file does not name: 3 reactions and 1 gene.

1. 3-oxoadipate:NAD+ oxidoreductase, EC 1.3.1.32
   H+ + NADH + Maleylacetate -> NAD + 3-Oxoadipate  (cytosol)
   Genes: DS996359_1_158
   KEGG R02988; MetaNetX MNXR107871

2. 3-oxoadipate:NADP+ oxidoreductase, EC 1.3.1.32
   H+ + NADPH + Maleylacetate -> NADP + 3-Oxoadipate  (cytosol)
   Genes: DS996359_1_158
   KEGG R02989; MetaNetX MNXR107872

3. maleylacetate reductase, EC 1.3.1.32
   H+ + NADH + 5-Methylmaleylacetate -> NAD + 2-Methyl-3-oxoadipate  (cytosol)
   Genes: DS996359_1_158

Subsystem: 4-aminophenol degradation